Exchange/demand reaction in an organism or community that the file does not name
Subsystem of E. coli iJR904 (bioasp/meneco-pp), a genome-scale metabolic model of an organism or community that the file does not name. It holds 174 reactions.
The model file names no subsystems; reactions are grouped by the subsystem or pathway that their identifiers have in BiGG, VMH, KEGG or MetaCyc, so a group may be only a fragment of its pathway.

Boundary reactions, cytosol, leaves the system: 4-Hydroxy-benzyl alcohol; 5'-deoxyribose.

Boundary reactions, extraorganism, both ways: (S)-Propane-1,2-diol; 1,5-Diaminopentane; 2-Dehydro-3-deoxy-D-gluconate; 4-Aminobutanoate; 4-Hydroxyphenylacetaldehyde; Acetate; Acetoacetate; Acetaldehyde; N-Acetyl-D-galactosamine; N-Acetyl-D-glucosamine; N-Acetylneuraminate; Adenosine; Adenosylcobalamin; 2-Oxoglutarate; ala-D; D-Alanyl-D-alanine; Allantoin; AMP C10H12N5O7P; arab-L; arg-L; Arsenite; asp-L; Butyrate (n-C4:0); Butanesulfonate; Calcium; Cobinamide; Cob(I)alamin; Cadmium; Cys Gly C5H10N2O3S; Choline C5H14NO; Chloride; CMP C9H12N3O8P; CO2; Co2+; L-Carnitine; Cytosine; Copper; Cyanate; cys-L; dad-2; Deoxycytidine; Dodecanoate (n-C12:0); Deoxyguanosine; Deoxyinosine; Dimethyl sulfide; Dimethyl sulfoxide; Dopamine; DTMP C10H13N2O8P; Deoxyuridine; Ethanesulfonate; Ethanol; Formaldehyde; Fe2+; Iron (Fe3+); Ferrichrome; Formate; D-Fructuronate; fuc-L; Fumarate; D-Glucose 6-phosphate; D-Galactose; galctn-D; Galactitol; D-Galacturonate; Gamma-butyrobetaine; D-Gluconate; D-Glucarate; D-Glucuronate; gln-L; glu-L; Glycine; Glycine betaine; Glycerol 3-phosphate; Glycerol; Glycolate C2H3O3; Guanosine; Oxidized glutathione; Reduced glutathione; GTP C10H12N5O14P3; Guanine; Hydrogen; H2O; Hydrogen sulfide; H+; Hexadecanoate (n-C16:0); Mercury charged 2 Hg; his-L; Hypoxanthine; idon-L; Indole; Myo-Inositol; Inosine; Isethionic acid; Potassium; lac-D; lac-L; Lactose C12H22O11; leu-L; lys-L; lyx-L; mal-D; mal-L; Maltose C12H22O11; Maltohexaose; Maltotriose C18H32O16; D-Mannose 6-phosphate; D-Mannose; Melibiose C12H22O11; met-D; met-L; metsox-R-L; metsox-S-L; Magnesium; Manganese; D-Mannitol; Molybdate; Methanesulfonate; Sodium; Nicotinate; Ammonium; Nickel; NMN C11H14N2O8P; Nitrite; Nitrate; Nitric oxide; O2; Octadecanoate (n-C18:0); Octadecenoate (n-C18:1); Ornithine; Orotate C5H3N2O4; Phenethylamine; phe-L; Protoheme C34H30FeN4O4; Phosphate; (R)-Pantothenate; Propionate (n-C3:0); Propanal; Phenylpropanoate; Phosphonate; pro-L; Putrescine; Pyruvate; L-Rhamnose; sbt-D; ser-D; ser-L; Shikimate; Sulfite; Sulfate; Spermidine.

Boundary reactions, extraorganism, both ways: Succinate; Sucrose C12H22O11; Taurine C2H7NO3S; Thiamin; thr-L; Thymine C5H6N2O2; Thymidine C10H14N2O5; Trimethylamine; Trimethylamine N-oxide; Trehalose; trp-L; Thiosulfate; Tetradecanoate (n-C14:0); Tyramine; tyr-L; Uracil; Uridine; val-L; Xanthine; Xanthosine; xyl-D; Zinc.